Gut microbiome atlas model msp_0985: Glutathione metabolism
Organism: [Mycoplasma] sp. CAG:472 (metagenomic species pangenome msp_0985)
6 reactions.
The model file names no subsystems; reactions are grouped by the subsystem or pathway that their identifiers have in BiGG, VMH, KEGG or MetaCyc, so a group may be only a fragment of its pathway.

- H2O + GSH <=> L-Glutamate + Cys-Gly in the cytosol. glutathione hydralase (periplasmic) (EC 2.3.2.2, 3.4.11.4), no gene assigned.
- H2O + Cys-Gly <=> Glycine + L-Cysteine in the cytosol. membrane alanyl aminopeptidase (EC 3.4.11.2, 3.4.11.1, 3.4.11.23, 3.4.13.3), no gene assigned.
- gamma-Glutamylcysteine => L-Cysteine + 5-Oxoproline in the cytosol. (5-L-Glutamyl)-L-amino-acid 5-glutamyltransferase (cyclizing) (EC 2.3.2.4), no gene assigned.
- (5-L-Glutamyl)-L-amino acid => 5-Oxoproline + L-Amino acid in the cytosol. (5-L-Glutamyl)-L-amino-acid 5-glutamyltransferase (cyclizing) (EC 2.3.2.4), no gene assigned.
- H2O + 2'-Deoxyribonucleoside diphosphate + Tryparedoxin disulfide => 2 H+ + Ribonucleoside diphosphate + Tryparedoxin in the cytosol. 2'-deoxyribonucleoside-diphosphate:tryparedoxin-disulfide (EC 1.17.4.1), no gene assigned.
- TSH + Ribonucleoside diphosphate => H2O + TSST + 2'-Deoxyribonucleoside diphosphate in the cytosol. 2'-deoxyribonucleoside-diphosphate:trypanothione-disulfide (EC 1.17.4.1), no gene assigned.